Model Exported from COBRA Toolbox (emilpaulitz/PCM): MetaCyc:methylerythritol phosphate pathway II
Organism: Arabidopsis thaliana
9 reactions and 19 genes.

- NADP+ + 2-C-Methyl-D-erythritol_4-phosphate <=> NADPH + H+, proton + 1-Deoxy-D-xylulose_5-phosphate in the chloroplast. 1-deoxy-D-xylulose-5-phosphate_isomeroreductase (EC 1.1.1.267), encoded by LOC119984402.
- 2 H+, proton + 2 Reduced ferredoxin + [PR0101] 1-Hydroxy-2-methyl-2-butenyl_4-diphosphate => H2O, water + [PR0101] Isopentenyl_diphosphate + 2 Oxidized ferredoxin in the chloroplast. isopentenyl-diphosphate:ferredoxin oxidoreductase (EC 1.17.7.4), encoded by LOC119982560.
- [PR0101] Isopentenyl_diphosphate <=> Dimethylallyl_diphosphate in the chloroplast. isopentenyl-diphosphate Delta3-Delta2-isomerase (EC 5.3.3.2), encoded by LOC119992179 or LOC120007948 or lcl_NC_052253.1_prot_XP_038694770.1_25.
- 2 H+, proton + 2 Reduced ferredoxin + [PR0101] 1-Hydroxy-2-methyl-2-butenyl_4-diphosphate => H2O, water + 2 Oxidized ferredoxin + Dimethylallyl_diphosphate in the chloroplast. dimethylallyl diphosphate:ferredoxin oxidoreductase (EC 1.17.7.4), encoded by LOC119982560.
- Pyruvate + H+, proton + Glyceraldehyde 3-phosphate => CO2, carbon dioxide + 1-Deoxy-D-xylulose_5-phosphate in the chloroplast. 1-deoxy-D-xylulose-5-phosphate_synthase (EC 2.2.1.7), encoded by LOC119986406 or LOC119996432 or lcl_NC_052244.1_prot_XP_038721195.1_2609 or lcl_NC_052244.1_prot_XP_038721197.1_2610 or lcl_NC_052245.1_prot_XP_038722263.1_1769 or lcl_NC_052245.1_prot_XP_038722264.1_1770.
- Cytidine triphosphate + H+, proton + 2-C-Methyl-D-erythritol_4-phosphate <=> Diphosphate, Pyrophosphate + 4-Cytidine_5-diphospho-2-C-methyl-D-erythritol in the chloroplast. 2-C-methyl-D-erythritol 4-phosphate cytidylyltransferase (EC 2.7.7.60), no gene assigned.
- Adenosine 5-triphosphate + 4-Cytidine_5-diphospho-2-C-methyl-D-erythritol => Adenosine 5-diphosphate + H+, proton + 2-Phospho-4-cytidine_5-diphospho-2-C-methyl-D-erythritol in the chloroplast. CDP-ME_kinase (EC 2.7.1.148), encoded by LOC119991069 or LOC120011588.
- H+, proton + 2 Reduced ferredoxin + 2-C-Methyl-D-erythritol 2 4-cyclodiphosphate => H2O, water + 2 Oxidized ferredoxin + [PR0101] 1-Hydroxy-2-methyl-2-butenyl_4-diphosphate in the chloroplast. (E)-4-hydroxy-3-methylbut-2-enyl-diphosphate synthase (EC 1.17.7.1), encoded by lcl_NC_052233.1_prot_XP_038723653.1_975 or lcl_NC_052238.1_prot_XP_038705832.1_429 or lcl_NC_052238.1_prot_XP_038705833.1_430 or lcl_NC_052238.1_prot_XP_038705834.1_432.
- 2-Phospho-4-cytidine_5-diphospho-2-C-methyl-D-erythritol => Cytidine 5-monophosphate + 2-C-Methyl-D-erythritol 2 4-cyclodiphosphate in the chloroplast. 2-Phospho-4-(cytidine 5'-diphospho)-2-C-methyl-D-erythritol CMP-lyase (cyclizing) (EC 4.6.1.12), encoded by LOC119986503 or lcl_NC_052251.1_prot_XP_038687006.1_748.

Genes: LOC119992179, LOC120007948, lcl_NC_052253.1_prot_XP_038694770.1_25, LOC119986503, lcl_NC_052251.1_prot_XP_038687006.1_748, LOC119982560, LOC119986406, LOC119996432, lcl_NC_052244.1_prot_XP_038721195.1_2609, lcl_NC_052244.1_prot_XP_038721197.1_2610, lcl_NC_052245.1_prot_XP_038722263.1_1769, lcl_NC_052245.1_prot_XP_038722264.1_1770, LOC119984402, LOC119991069, LOC120011588, lcl_NC_052233.1_prot_XP_038723653.1_975, lcl_NC_052238.1_prot_XP_038705832.1_429, lcl_NC_052238.1_prot_XP_038705833.1_430, lcl_NC_052238.1_prot_XP_038705834.1_432